bin1 (pavan-kumar-s/community_modelling): lactose degradation II
Organism: an organism or community that the file does not name
14 reactions and 2 genes.

reaction | equation | compartment | EC | gene rule | PMID
rxn01228_c0: glycosyl hydrolase family 35 protein | H2O + Lactose-6-phosphate → Phosphate + LACT | cytosol | 3.2.1.23 | NODE_1_1225569_1228613 or NODE_2_615997_618975 | -
rxn00816_c0: Lactose galactohydrolase | H2O + LACT → D-Glucose + Galactose | cytosol | 3.2.1.108 | NODE_1_1225569_1228613 or NODE_2_615997_618975 | -
rxn15230_c0: Lactose galactohydrolase | H2O + LACT → Galactose + ALPHA-D-GLUCOSE | cytosol | 3.2.1.108 | NODE_1_1225569_1228613 or NODE_2_615997_618975 | -
rxn02409_c0: beta-D-Galactosyl-1,4-beta-D-glucosylceramide galactohydrolase | H2O + LacCer → beta D-Galactose + Glucocerebroside | cytosol | 3.2.1.23 | NODE_1_1225569_1228613 or NODE_2_615997_618975 | -
rxn03273_c0: 3-Ketolactose galactohydrolase | H2O + 3-Ketolactose → beta-D-Glucose + 3-Keto-beta-D-galactose | cytosol | 3.2.1.23 | NODE_1_1225569_1228613 or NODE_2_615997_618975 | -
rxn03462_c0: Gal-beta1->3GalNAc-beta1->4Gal-beta1->4Glc-beta1->1'Cer galactohydrolase | H2O + GA1 → Galactose + GA2 | cytosol | 3.2.1.23 | NODE_1_1225569_1228613 or NODE_2_615997_618975 | -
rxn06751_c0: glycosyl hydrolase family 35 protein | H2O + GM1 ⇌ Galactose + GM2 | cytosol | 3.2.1.23 | NODE_1_1225569_1228613 or NODE_2_615997_618975 | -
rxn11567_c0: beta-D-Galactosyl-1,4-beta-D-glucosylceramide galactohydrolase | H2O + LacCer → Galactose + Glucocerebroside | cytosol | 3.2.1.23 | NODE_1_1225569_1228613 or NODE_2_615997_618975 | -
rxn11612_c0: D-Galactosyl-N-acetyl-D-galactosaminyl-(N-acetylneuraminyl)-D- galactosyl-D-glucosylceramide galactohydrolase | H2O + GM1 → Galactose + GM2 | cytosol | 3.2.1.23 | NODE_1_1225569_1228613 or NODE_2_615997_618975 | -
rxn15402_c0: R06099 | H2O + LacCer → Glucocerebroside + alpha-D-Galactose | cytosol | 3.2.1.23 | NODE_1_1225569_1228613 or NODE_2_615997_618975 | -
rxn15483_c0: D-Galactosyl-N-acetyl-D-galactosaminyl-(N-acetylneuraminyl)-D- galactosyl-D-glucosylceramide galactohydrolase | H2O + GM1 → beta D-Galactose + GM2 | cytosol | 3.2.1.23 | NODE_1_1225569_1228613 or NODE_2_615997_618975 | -
rxn15484_c0: D-Galactosyl-N-acetyl-D-galactosaminyl-(N-acetylneuraminyl)-D- galactosyl-D-glucosylceramide galactohydrolase | H2O + GM1 → GM2 + alpha-D-Galactose | cytosol | 3.2.1.23 | NODE_1_1225569_1228613 or NODE_2_615997_618975 | -
rxn15513_c0: Gal-beta1->3GalNAc-beta1->4Gal-beta1->4Glc-beta1->1'Cer galactohydrolase | H2O + GA1 → beta D-Galactose + GA2 | cytosol | 3.2.1.23 | NODE_1_1225569_1228613 or NODE_2_615997_618975 | -
rxn15514_c0: Gal-beta1->3GalNAc-beta1->4Gal-beta1->4Glc-beta1->1'Cer galactohydrolase | H2O + GA1 → GA2 + alpha-D-Galactose | cytosol | 3.2.1.23 | NODE_1_1225569_1228613 or NODE_2_615997_618975 | -